model_modified (SysBioChalmers/EnzymeConstrained_humanModels): Lipoic acid metabolism
Organism: Homo sapiens
6 reactions and 3 genes.

- ATP + lipoic acid => lipoyl-AMP + PPi in the cytosol. HMR_6398 (EC 2.7.7.63), encoded by LIPT1. PMID 10103005.
- apoA1 + lipoyl-AMP => [protein]-N6-(lipoyl)lysine + AMP in the cytosol. HMR_6399 (EC 2.7.7.63), encoded by LIPT1.
- 2 H+ + octanoyl-[ACP] + 2 PAPS + 2 SAM => 2 5-deoxyadenosine + lipoyl-[ACP] + 2 methionine + 2 PAP in the cytosol. HMR_6400 (EC 2.8.1.8, 2.3.1.181), encoded by LIAS or LIPT2.
- apoA1 + lipoyl-[ACP] => [ACP] + [protein]-N6-(lipoyl)lysine in the cytosol. HMR_6401 (EC 2.3.1.181), encoded by LIPT2.
- apoA1 + octanoyl-[ACP] => [ACP] + [protein]-N6-(octanoyl)lysine in the cytosol. HMR_6402 (EC 2.3.1.181), encoded by LIPT2.
- [protein]-N6-(octanoyl)lysine + 2 H+ + 2 PAPS + 2 SAM => [protein]-N6-(lipoyl)lysine + 2 5-deoxyadenosine + 2 methionine + 2 PAP in the cytosol. HMR_6403 (EC 2.8.1.8), encoded by LIAS.

Genes: LIPT1, LIAS, LIPT2